AGORA2 Staphylococcus aureus M0103: Nucleotide interconversion
Organism: Staphylococcus aureus M0103
67 reactions and 30 genes.

- 2,3-cyclic UMP(1-) + H2O => 3-UMP(2-) + H+ in the cytosol. 2,3-Cyclic UMP 3-nucleotidohydrolase (EC 3.1.4.16), encoded by SWQ_RS07470 or SWQ_RS11795.
- 2,3-Cyclic CMP + H2O => 3-cmp + H+ in the cytosol. 2,3-Cyclic CMP 3-nucleotidohydrolase (EC 3.1.4.16), encoded by SWQ_RS11795 or SWQ_RS07470.
- 2,3-Cyclic AMP + H2O => 3-AMP(2-) + H+ in the cytosol. 2,3-Cyclic AMP 3-nucleotidohydrolase (EC 3.1.4.16), encoded by SWQ_RS11795 or SWQ_RS07470.
- 2,3-Cyclic GMP + H2O => 3-GMP + H+ in the cytosol. 2,3-Cyclic GMP 3-nucleotidohydrolase (EC 3.1.4.16), encoded by SWQ_RS07470 or SWQ_RS11795.
- AMP + ATP <=> 2 ADP in the cytosol. Adenylate Kinase (EC 2.7.4.3), encoded by 1157011.3.66_17.peg.
- AMP + triphosphate(5-) <=> ADP + Diphosphate in the cytosol. adenylate kinase (Inorganic triphosphate) (EC 2.7.4.3), encoded by SWQ_RS04460.
- AMP + GTP <=> ADP + GDP in the cytosol. Adentylate Kinase (GTP) (EC 2.7.4.10, 2.7.4.4), encoded by 1157011.3.66_17.peg.
- ATP => 3,5-cyclic AMP(1-) + Diphosphate in the cytosol. Adenylate Cyclase (EC 4.6.1.1), encoded by SWQ_RS11695 or SWQ_RS11695.
- ADPribose + H2O => AMP + 2 H+ + alpha-D-Ribose 5-phosphate in the cytosol. ADPribose Diphosphatase (EC 3.6.1.13), encoded by SWQ_RS14440.
- H2O + adenosine 3,5-bismonophosphate(4-) => AMP + phosphate in the cytosol. 3, 5-Bisphosphate Nucleotidase (EC 3.1.3.7, 3.1.3.97), no gene assigned.
- ATP + Cytidine => ADP + CMP + H+ in the cytosol. ATPcytidine 5-Phosphotransferase (EC 2.7.1.213, 2.7.1.48), encoded by SWQ_RS14990.
- Cytidine + GTP => CMP + GDP + H+ in the cytosol. cytidine kinase (GTP) (EC 2.7.1.213, 2.7.1.48), encoded by SWQ_RS14990.
- ATP + CMP <=> ADP + CDP in the cytosol. Cytidylate Kinase (CMP) (EC 2.7.4.14, 2.7.4.25), encoded by SWQ_RS14025.
- AMP + CTP <=> ADP + CDP in the cytosol. adenylate kinase (CTP), encoded by 1157011.3.66_17.peg.
- ATP + CDP <=> ADP + CTP in the cytosol. Nucleoside-Diphosphate Kinase (ATP:CDP) (EC 2.7.4.6), encoded by SWQ_RS13985.
- CTP + Reduced thioredoxin => dCTP + H2O + Oxidized thioredoxin in the cytosol. ribonucleoside-triphosphate reductase (CTP) (EC 1.17.4.2), encoded by SWQ_RS06355.
- AMP + dCTP <=> ADP + dCDP in the cytosol. adenylate kinase (dCTP), encoded by 1157011.3.66_17.peg.
- ATP + dCMP <=> ADP + dCDP in the cytosol. Cytidylate Kinase (dCMP) (EC 2.7.4.13, 2.7.4.14, 2.7.4.25), encoded by SWQ_RS14025.
- ATP + dCDP <=> ADP + dCTP in the cytosol. Nucleoside-Diphosphate Kinase (ATP:dCDP) (EC 2.7.4.6), encoded by SWQ_RS13985.
- CDP + Reduced thioredoxin => dCDP + H2O + Oxidized thioredoxin in the cytosol. Ribonucleoside-Diphosphate Reductase (CDP) (EC 1.17.4.1), encoded by SWQ_RS10450 and SWQ_RS10455 and SWQ_RS10445.
- ATP + Deoxyuridine => ADP + dUMP + H+ in the cytosol. Deoxyuridine Kinase (ATP:Deoxyuridine) (EC 2.7.1.145, 2.7.1.21), encoded by SWQ_RS17635.
- dUMP + 5,10-Methylenetetrahydrofolate => 7,8-Dihydrofolate + dTMP in the cytosol. Thymidylate Synthase (EC 2.1.1.45), encoded by 1157011.3.1933_20.peg.
- ATP + dTMP => ADP + dTDP in the cytosol. DTMP Kinase (EC 2.7.4.12, 2.7.4.13, 2.7.4.9), encoded by SWQ_RS08995.
- AMP + dTTP <=> ADP + dTDP in the cytosol. adenylate kinase (dTTP), encoded by 1157011.3.66_17.peg.
- ATP + dTDP <=> ADP + dTTP in the cytosol. Nucleoside-Diphosphate Kinase (ATP:dTDP) (EC 2.7.4.6), encoded by SWQ_RS13985.
- Deoxyuridine + phosphate <=> 2-Deoxy-D-ribose 1-phosphate + uracil in the cytosol. Deoxyuridine Phosphorylase (EC 2.4.2.1, 2.4.2.2, 2.4.2.3, 2.4.2.4), encoded by (SWQ_RS07425 or SWQ_RS17730) or SWQ_RS17720.
- H2O + Inosine => Hypoxanthine + D-ribose in the cytosol. Inosine hydrolase (EC 3.2.2.8), encoded by SWQ_RS07950.
- ATP + GDP <=> ADP + GTP in the cytosol. Nucleoside-Diphosphate Kinase (ATP:GDP) (EC 2.7.4.6), encoded by SWQ_RS13985.
- ATP + UDP <=> ADP + UTP in the cytosol. Nucleoside-Diphosphate Kinase (ATP:UDP) (EC 2.7.4.6), encoded by 1157011.3.1974_16.peg.
- ATP + Ammonium + UTP => ADP + CTP + 2 H+ + phosphate in the cytosol. CTP Synthase (NH3) (EC 6.3.4.2), encoded by SWQ_RS17675.
- Cytidine + UTP => CMP + H+ + UDP in the cytosol. UTPcytidine 5-phosphotransferase (EC 2.7.1.48), encoded by SWQ_RS14990.
- Reduced thioredoxin + UTP => dUTP + H2O + Oxidized thioredoxin in the cytosol. ribonucleoside-triphosphate reductase (UTP) (EC 1.17.4.2), encoded by SWQ_RS06355.
- AMP + dUTP <=> ADP + dUDP in the cytosol. adenylate kinase (dUTP), encoded by 1157011.3.66_17.peg.
- ATP + dUDP <=> ADP + dUTP in the cytosol. Nucleoside-Diphosphate Kinase (ATP:dUDP) (EC 2.7.4.6), encoded by SWQ_RS13985.
- AMP + UTP <=> ADP + UDP in the cytosol. Uridine triphosphate:AMP phosphotransferase (EC 2.7.4.10), encoded by 1157011.3.66_17.peg.
- AMP + H2O => Adenosine + phosphate in the cytosol. 5-Nucleotidase (AMP) (EC 3.1.3.5), encoded by SWQ_RS06955.
- Adenosine + phosphate <=> Adenine + alpha-D-Ribose 1-phosphate in the cytosol. Purine-Nucleoside Phosphorylase (Adenosine) (EC 2.4.2.1), encoded by SWQ_RS07425 or SWQ_RS17730.
- phosphate + xanthosine <=> alpha-D-Ribose 1-phosphate + Xanthine in the cytosol. Purine-Nucleoside Phosphorylase (Xanthosine) (EC 2.4.2.-, 2.4.2.1), encoded by SWQ_RS07425 or SWQ_RS17730.
- ADP + Reduced thioredoxin => dADP + H2O + Oxidized thioredoxin in the cytosol. Ribonucleoside-Diphosphate Reductase (ADP) (EC 1.17.4.1), encoded by SWQ_RS10455 and SWQ_RS10445 and SWQ_RS10450.
- AMP + dATP <=> ADP + dADP in the cytosol. adenylate kinase (dATP), encoded by 1157011.3.66_17.peg.
- dATP + GMP <=> dADP + GDP in the cytosol. guanylate kinase (GMPdATP) (EC 2.7.4.8), encoded by SWQ_RS12710.
- ATP + dADP <=> ADP + dATP in the cytosol. Nucleoside-Diphosphate Kinase (ATP:dADP) (EC 2.7.4.6), encoded by SWQ_RS13985.
- ATP + dAMP(2-) <=> ADP + dADP in the cytosol. ATP:AMP Phosphotransferase Ec:2.7.4.11, encoded by SWQ_RS04460.
- GDP + Reduced thioredoxin => dGDP + H2O + Oxidized thioredoxin in the cytosol. Ribonucleoside-Diphosphate Reductase (GDP) (EC 1.17.4.1), encoded by SWQ_RS10450 and SWQ_RS10455 and SWQ_RS10445.
- AMP + dGTP <=> ADP + dGDP in the cytosol. adenylate kinase (dGTP), encoded by 1157011.3.66_17.peg.
- ATP + dGMP <=> ADP + dGDP in the cytosol. Deoxyguanylate Kinase (dGMP:ATP) (EC 2.7.4.12, 2.7.4.13, 2.7.4.8), encoded by SWQ_RS12710.
- ATP + dGDP <=> ADP + dGTP in the cytosol. Nucleoside-Diphosphate Kinase (ATP:dGDP) (EC 2.7.4.6), encoded by SWQ_RS13985.
- Reduced thioredoxin + UDP => dUDP + H2O + Oxidized thioredoxin in the cytosol. Ribonucleoside-Diphosphate Reductase (UDP) (EC 1.17.4.1), encoded by SWQ_RS10445 and SWQ_RS10455 and SWQ_RS10450.
- ATP + Reduced thioredoxin => dATP + H2O + Oxidized thioredoxin in the cytosol. ribonucleoside-triphosphate reductase (ATP) (EC 1.17.4.2), encoded by SWQ_RS06355.
- GTP + Reduced thioredoxin => dGTP + H2O + Oxidized thioredoxin in the cytosol. ribonucleoside-triphosphate reductase (GTP) (EC 1.17.4.2), encoded by SWQ_RS06355.
- ATP + Thymidine => ADP + dTMP + H+ in the cytosol. Thymidine Kinase (ATP:Thymidine) (EC 2.7.1.145, 2.7.1.21), encoded by SWQ_RS17635.
- ATP + UMP => ADP + UDP in the cytosol. uridylate kinase (UMP) (EC 2.7.4.22), no gene assigned.
- L-aspartate + GTP + IMP => N6-(1,2-Dicarboxyethyl)-AMP + GDP + 2 H+ + phosphate in the cytosol. Adenylosuccinate Synthase (EC 6.3.4.4), encoded by 1157011.3.560.peg.
- Cytidine + ITP(3-) => CMP + H+ + IDP(3-) in the cytosol. ITPcytidine 5-phosphotransferase (EC 2.7.4.14), encoded by SWQ_RS14025.
- ATP + IDP(3-) <=> ADP + ITP(3-) in the cytosol. Nucleoside-Diphosphate Kinase (ATP:IDP) (EC 2.7.4.6), encoded by SWQ_RS13985.
- ATP + 2-deoxyadenosine => ADP + dAMP(2-) + H+ in the cytosol. Deoxyadenosine Kinase (EC 2.7.1.145, 2.7.1.74, 2.7.1.76), encoded by (SWQ_RS09585 or SWQ_RS09590) and (SWQ_RS09585 or SWQ_RS09590).
- dAMP(2-) + H2O => 2-deoxyadenosine + phosphate in the cytosol. 5-Nucleotidase (dAMP) (EC 3.1.3.5, 3.1.3.89), encoded by SWQ_RS06955.
- ATP + GMP <=> ADP + GDP in the cytosol. Guanylate Kinase (GMP:ATP) (EC 2.7.4.8), encoded by SWQ_RS12710.
- GMP + 2 H+ + NADPH => IMP + NADP+ + Ammonium in the cytosol. GMP Reductase (EC 1.7.1.7), encoded by 1157011.3.1846.peg.
- H2O + IMP + NAD+ => H+ + NADH + Xanthosine 5-phosphate in the cytosol. IMP Dehydrogenase (EC 1.1.1.205), encoded by 1157011.3.921_21.peg.
- ATP + L-glutamine + H2O + Xanthosine 5-phosphate => AMP + L-glutamate + GMP + 2 H+ + Diphosphate in the cytosol. GMP Synthase (EC 6.3.5.2), encoded by 1157011.3.920_17.peg.
- GMP + H2O => Guanosine + phosphate in the cytosol. 5-Nucleotidase (GMP) (EC 3.1.3.5), encoded by SWQ_RS06955.
- Guanosine + H2O => Guanine + D-ribose in the cytosol. Guanosine ribohydrolase (EC 3.2.2.1), encoded by SWQ_RS07950.
- H2O + Xanthosine 5-phosphate => phosphate + xanthosine in the cytosol. 5-Nucleotidase (XMP) (EC 3.1.3.5), encoded by SWQ_RS06955.
- H2O + xanthosine => D-ribose + Xanthine in the cytosol. Xanthosine hydrolase (EC 3.2.2.8), encoded by SWQ_RS07950.
- dGMP + H2O => Deoxyguanosine + phosphate in the cytosol. 5-Nucleotidase (dGMP) (EC 3.1.3.5, 3.1.3.89), encoded by SWQ_RS06955.
- ATP + Deoxyguanosine => ADP + dGMP + H+ in the cytosol. ATP:Deoxyguanosine 5-Phosphotransferase (EC 2.7.1.113), encoded by (SWQ_RS09590 or SWQ_RS09585) and (SWQ_RS09590 or SWQ_RS09585).